One subsystem of Acacae.tcds.top4.gramPosN.cim8.manual (NoraBeier/cAAMsGEMs_of_SIHUMIx), a genome-scale metabolic model of an organism or community that the file does not name: 9 reactions and 3 genes.
The model file names no subsystems; reactions are grouped by the subsystem or pathway that their identifiers have in BiGG, VMH, KEGG or MetaCyc, so a group may be only a fragment of its pathway.

1. B-ketoacyl synthetase (Iso-C14:0), EC 2.3.1.41
   14 H+ + Isobutyryl-CoA + 5 Malonyl CoA + 10 NADPH -> 5 CO2 + 6 CoA + Fatty acid (Iso-C14:0) + 4 H2O + 10 NADP+  (cytosol)
   Genes: lcl_CP036345_1_prot_QMW70066_1_321 and lcl_CP036345_1_prot_QMW70068_1_323 and lcl_CP036345_1_prot_QMW70476_1_765
   MetaNetX MNXR100907

2. B-ketoacyl synthetase (Iso-C17:0), EC 2.3.1.41
   17 H+ + Isovaleryl-CoA + 6 Malonyl CoA + 12 NADPH -> 6 CO2 + 7 CoA + Fatty acid (Iso-C17:0) + 5 H2O + 12 NADP+  (cytosol)
   Genes: lcl_CP036345_1_prot_QMW70066_1_321 and lcl_CP036345_1_prot_QMW70068_1_323 and lcl_CP036345_1_prot_QMW70476_1_765
   MetaNetX MNXR100909

3. B-ketoacyl synthetase (Anteiso-C17:0), EC 2.3.1.41
   2-Methylbutanoyl-CoA + 17 H+ + 6 Malonyl CoA + 12 NADPH -> 6 CO2 + 7 CoA + Fatty acid (Anteiso-C17:0) + 5 H2O + 12 NADP+  (cytosol)
   Genes: lcl_CP036345_1_prot_QMW70066_1_321 and lcl_CP036345_1_prot_QMW70068_1_323 and lcl_CP036345_1_prot_QMW70476_1_765
   MetaNetX MNXR100910

4. B-ketoacyl synthetase (octadecanoate), EC 2.3.1.41
   Acetyl-CoA + 23 H+ + 8 Malonyl CoA + 16 NADPH -> 8 CO2 + 9 CoA + 7 H2O + 16 NADP+ + Octadecanoate (n-C18:0)  (cytosol)
   Genes: lcl_CP036345_1_prot_QMW70066_1_321 and lcl_CP036345_1_prot_QMW70068_1_323 and lcl_CP036345_1_prot_QMW70476_1_765
   MetaNetX MNXR100911

5. B-ketoacyl synthetase (n-C18:1)
   Acetyl-CoA + 22 H+ + 8 Malonyl CoA + 15 NADPH -> 8 CO2 + 9 CoA + 7 H2O + 15 NADP+ + Octadecenoate (n-C18:1)  (cytosol)
   Genes: lcl_CP036345_1_prot_QMW70066_1_321 and lcl_CP036345_1_prot_QMW70068_1_323 and lcl_CP036345_1_prot_QMW70476_1_765
   MetaNetX MNXR100915

6. B-ketoacyl synthetase (Iso-C15:0), EC 2.3.1.41
   14 H+ + Isovaleryl-CoA + 5 Malonyl CoA + 10 NADPH -> 5 CO2 + 6 CoA + Fatty acid (Iso-C15:0) + 4 H2O + 10 NADP+  (cytosol)
   Genes: lcl_CP036345_1_prot_QMW70066_1_321 and lcl_CP036345_1_prot_QMW70068_1_323 and lcl_CP036345_1_prot_QMW70476_1_765
   MetaNetX MNXR100919

7. B-ketoacyl synthetase (Anteiso-C15:0), EC 2.3.1.41
   2-Methylbutanoyl-CoA + 14 H+ + 5 Malonyl CoA + 10 NADPH -> 5 CO2 + 6 CoA + Fatty acid (Anteiso-C15:0) + 4 H2O + 10 NADP+  (cytosol)
   Genes: lcl_CP036345_1_prot_QMW70066_1_321 and lcl_CP036345_1_prot_QMW70068_1_323 and lcl_CP036345_1_prot_QMW70476_1_765
   MetaNetX MNXR100920

8. B-ketoacyl synthetase (Iso-C16:0), EC 2.3.1.41
   17 H+ + Isobutyryl-CoA + 6 Malonyl CoA + 12 NADPH -> 6 CO2 + 7 CoA + Fatty acid (iso-C16:0) + 5 H2O + 12 NADP+  (cytosol)
   Genes: lcl_CP036345_1_prot_QMW70066_1_321 and lcl_CP036345_1_prot_QMW70068_1_323 and lcl_CP036345_1_prot_QMW70476_1_765
   MetaNetX MNXR100922

9. B-ketoacyl synthetase (n-C16:1)
   Acetyl-CoA + 19 H+ + 7 Malonyl CoA + 13 NADPH -> 7 CO2 + 8 CoA + 6 H2O + Hexadecenoate (n-C16:1) + 13 NADP+  (cytosol)
   Genes: lcl_CP036345_1_prot_QMW70066_1_321 and lcl_CP036345_1_prot_QMW70068_1_323 and lcl_CP036345_1_prot_QMW70476_1_765
   MetaNetX MNXR100923

Genes: lcl_CP036345_1_prot_QMW70066_1_321, lcl_CP036345_1_prot_QMW70068_1_323, lcl_CP036345_1_prot_QMW70476_1_765

Subsystem: Fatty acid synthesis